Tryptophan metabolism in Escherichia coli BCE002 MS12
Subsystem of AGORA2 Escherichia coli BCE002 MS12, a genome-scale metabolic model of Escherichia coli BCE002 MS12, version 2.01. It holds 18 reactions and 26 genes.

- 5-hydroxy-L-tryptophan + H+ → CO2 + Serotonin in the cytosol. 5-Hydroxy-L-Tryptophan Decarboxy-Lyase (EC 4.1.1.28), encoded by ECBCE002MS12_RS02440 or WP_001388743.1. MetaNetX MNXR95078.
- 5-hydroxykynurenine + H+ → 5-Hydroxykynurenamine + CO2 in the cytosol. 5-Hydroxykynurenamine Decarboxy-Lyase (EC 4.1.1.28), encoded by ECBCE002MS12_RS02440 or WP_001388743.1. MetaNetX MNXR279.
- 2 Acetyl-CoA ⇌ Acetoacetyl-CoA + CoA in the cytosol. Acetyl Coenzyme A C-Acetyltransferase (EC 2.3.1.9), encoded by (WP_001388103.1 or WP_001701722.1 or ECBCE002MS12_RS11015 or ECBCE002MS12_RS03015) or (ECBCE002MS12_RS08070 or WP_000656022.1 or ECBCE002MS12_RS03015 or ECBCE002MS12_RS11015). Rhea 21039; KEGG R00238; MetaNetX MNXR95194.
- chorismate + L-glutamine → anthranilate + L-glutamate + H+ + Pyruvate in the cytosol. anthranilate synthase (EC 4.1.3.27), encoded by 1116112.3.1532_2_5.peg or 1116112.3.1533_1.peg. MetaNetX MNXR32743.
- anthranilate + 5-Phospho-alpha-D-ribose 1-diphosphate → Diphosphate + N-(5-Phospho-D-ribosyl)anthranilate in the cytosol. anthranilate phosphoribosyltransferase (EC 2.4.2.18), encoded by 1116112.3.1532_2_5.peg. MetaNetX MNXR68365.
- N-(5-Phospho-D-ribosyl)anthranilate ⇌ 1-(2-Carboxyphenylamino)-1-deoxy-D-ribulose 5-phosphate in the cytosol. phosphoribosylanthranilate isomerase (EC 5.3.1.24), encoded by 1116112.3.1531_9_6.peg. MetaNetX MNXR4422.
- 1-(2-Carboxyphenylamino)-1-deoxy-D-ribulose 5-phosphate + H+ → C-(3-Indolyl)-glycerol 3-phosphate + CO2 + H2O in the cytosol. indole-3-glycerol-phosphate synthase (EC 4.1.1.48), encoded by 1116112.3.1531_9_6.peg. MetaNetX MNXR3091.
- C-(3-Indolyl)-glycerol 3-phosphate + L-serine → Glyceraldehyde 3-phosphate + H2O + L-tryptophan in the cytosol. tryptophan synthase (indoleglycerol phosphate) (EC 4.2.1.20), encoded by 1116112.3.1529_10.peg or 1116112.3.1530_11.peg. MetaNetX MNXR7565.
- C-(3-Indolyl)-glycerol 3-phosphate ⇌ Glyceraldehyde 3-phosphate + Indole in the cytosol. (1S,2R)-1-C-(indol-3-yl)glycerol 3-phosphate (EC 4.2.1.20), encoded by (ECBCE002MS12_RS15775 and ECBCE002MS12_RS15780) or ECBCE002MS12_RS20210. MetaNetX MNXR9546.
- Indole + L-serine → H2O + L-tryptophan in the cytosol. tryptophan synthase (indole) (EC 4.2.1.122, 4.2.1.20), encoded by (ECBCE002MS12_RS15775 and ECBCE002MS12_RS15780) or ECBCE002MS12_RS20210.
- H+ + L-tryptophan → CO2 + Tryptamine in the cytosol. L-Tryptophan Decarboxy-Lyase (EC 4.1.1.28), encoded by WP_001388743.1 or ECBCE002MS12_RS02440. Rhea 30342; KEGG R00685; MetaNetX MNXR101250.
- O2 + L-tryptophan → CO2 + H2O + Indole-3-acetamide in the cytosol. Tryptophan 2-monooxygenase (EC 1.13.12.3), no gene assigned. MetaNetX MNXR7538.
- H2O + L-tryptophan → Indole + Ammonium + Pyruvate in the cytosol. Tryptophanase (L-tryptophan) irreversible, no gene assigned.
- chorismate + Ammonium → anthranilate + H2O + H+ + Pyruvate in the cytosol. anthranilate synthase 2 (EC 4.1.3.27), encoded by (ECBCE002MS12_RS15765 and ECBCE002MS12_RS15760) or (ECBCE002MS12_RS20380 or WP_000052173.1). MetaNetX MNXR81688.
- 5-(beta-Formylethyl)-4,6-dihydroxypicolinate + H2O + NADP+ ⇌ 5-(beta-Carboxyethyl)-4,6-dihydroxypicolinate + 2 H+ + NADPH in the cytosol. 5-(2-Formylethyl)-4,6-dihydroxypicolinate: NADP+ Oxidoreductase, encoded by WP_000799956.1 or ECBCE002MS12_RS05360 or WP_001289162.1.
- 5-(beta-Formylethyl)-4,6-dihydroxypicolinate + H2O + NAD+ ⇌ 5-(beta-Carboxyethyl)-4,6-dihydroxypicolinate + 2 H+ + NADH in the cytosol. 5-(2-Formylethyl)-4,6-dihydroxypicolinate: NAD+ Oxidoreductase, encoded by ECBCE002MS12_RS05360 or WP_000799956.1 or WP_001289162.1.
- 2 3-hydroxyanthranilate + 4 O2 → Cinnavalininate + 2 Hydrogen peroxide + 4 H+ + 2 superoxide in the cytosol. Catalase (EC 1.11.1.6), encoded by ECBCE002MS12_RS13570 or ECBCE002MS12_RS02505. KEGG R02670.
- cis,cis-2-amino-3-(3-oxoprop-1-enyl)but-2-enedioate + H+ → 2-aminomuconate 6-semialdehyde(1-) + CO2 in the cytosol. Picolinic Acid Decarboxylase (EC 4.1.1.45), encoded by WP_001265681.1. Rhea 16560; KEGG R04323; MetaNetX MNXR102410.

Genes: ECBCE002MS12_RS02440, WP_001388743.1, WP_001388103.1, WP_001701722.1, ECBCE002MS12_RS11015, ECBCE002MS12_RS03015, ECBCE002MS12_RS08070, WP_000656022.1, 1116112.3.1532_2_5.peg, 1116112.3.1533_1.peg, ECBCE002MS12_RS15765, ECBCE002MS12_RS15760, ECBCE002MS12_RS20380, WP_000052173.1, WP_000799956.1, ECBCE002MS12_RS05360, WP_001289162.1, ECBCE002MS12_RS13570, ECBCE002MS12_RS02505, 1116112.3.1531_9_6.peg, WP_001265681.1, 1116112.3.1529_10.peg, 1116112.3.1530_11.peg, ECBCE002MS12_RS15775, ECBCE002MS12_RS15780, ECBCE002MS12_RS20210